Lactobacillus plantarum subsp. plantarum strain SRCM100434 (Tjmoutinho/Lactobacillus): Reactions with no subsystem (part 2 of 2)
Organism: Lactiplantibacillus plantarum subsp. plantarum
285 reactions and 246 genes.

reaction | equation | compartment | EC | gene rule | PMID
rxn05437_c: 12-methyl-trans-tetra-dec-2-enoyl-ACP:NAD+ oxidoreductase (A-specific) | NADH + H+ + 12-methyl-trans-tetra-dec-2-enoyl-ACP -> NAD + 12-methyl-tetra-decanoyl-ACP | cytosol | 1.3.1.0 | 337330_._19_._peg_._1629 | -
rxn05379_c: 12-methyl-tetra-decanoyl-ACP:malonyl-[acyl-carrier-protein] C-acyltransferase (decarboxylating) | Malonyl-acyl-carrierprotein- + 12-methyl-tetra-decanoyl-ACP -> CO2 + ACP + 14-methyl-3-oxo-hexa-decanoyl-ACP | cytosol | 2.3.1.0 | (337330_._19_._peg_._1639 or 337330_._19_._peg_._2534) and 337330_._19_._peg_._1635 | -
rxn05380_c: 14-methyl-3-oxo-hexa-decanoyl-ACP:NADP+ oxidoreductase | NADPH + H+ + 14-methyl-3-oxo-hexa-decanoyl-ACP -> NADP + 14-methyl-3-hydroxy-hexa-decanoyl-ACP | cytosol | 1.1.1.0 | - | -
rxn05381_c: 14-methyl-3-hydroxy-hexa-decanoyl-ACP hydro-lyase | 14-methyl-3-hydroxy-hexa-decanoyl-ACP -> H2O + 14-methyl-trans-hexa-dec-2-enoyl-ACP | cytosol | 4.2.1.0 | - | -
rxn05438_c: 14-methyl-trans-hexa-dec-2-enoyl-ACP:NAD+ oxidoreductase (A-specific) | NADH + H+ + 14-methyl-trans-hexa-dec-2-enoyl-ACP -> NAD + 14-methyl-hexa-decanoyl-ACP | cytosol | 1.3.1.0 | 337330_._19_._peg_._1629 | -
rxn13783_c: DNA replication | -> DNA replication | cytosol | - | 337330_._19_._peg_._1198 and 337330_._19_._peg_._1447 and 337330_._19_._peg_._1455 and 337330_._19_._peg_._1456 and 337330_._19_._peg_._1465 and 337330_._19_._peg_._1490 and 337330_._19_._peg_._1497 and 337330_._19_._peg_._1498 and 337330_._19_._peg_._1671 and 337330_._19_._peg_._1687 and 337330_._19_._peg_._1776 and 337330_._19_._peg_._2106 and 337330_._19_._peg_._2487 and 337330_._19_._peg_._2493 and 337330_._19_._peg_._3057 and 337330_._19_._peg_._3059 and 337330_._19_._peg_._3060 and 337330_._19_._peg_._3063 and 337330_._19_._peg_._3064 | -
rxn03046_c: ATP:guanidinoethyyl-methyl-phosphate phosphotransferase | ATP + Guanidinoethyl methyl phosphate <-> ADP + H+ + N'-Phosphoguanidinoethyl methyl phosphate | cytosol | 2.7.3.7 | 337330_._19_._peg_._2361 | -
rxn00771_c: ATP:D-ribose-5-phosphate 1-phosphotransferase | ATP + H+ + ribose-5-phosphate <-> ADP + Ribose 1,5-bisphosphate | cytosol | 2.7.1.18 | 337330_._19_._peg_._979 | -
rxn10304_c: isopentadecanoyl-lipoteichoic acid synthesis (n=24), linked, glucose substituted | 24 UDP-glucose + Isopentadecanoyllipoteichoic acid (n=24), linked, unsubstituted <-> 24 UDP + Isopentadecanoyllipoteichoic acid (n=24), linked, glucose substituted | cytosol | 2.4.1.52 | 337330_._19_._peg_._1951 or 337330_._19_._peg_._1952 or 337330_._19_._peg_._1953 or 337330_._19_._peg_._1958 | -
rxn10225_c: isohexadecanoyl-phosphatidate cytidylyltransferase | CTP + 1,2-diisohexadecanoyl-sn-glycerol 3-phosphate <-> PPi + H+ + CDP-1,2-diisohexadecanoylglycerol | cytosol | 2.7.7.41 | 337330_._19_._peg_._1326 | -
rxn03463_c: rxn03463 | CMP-N-acetylneuraminate + GT1a <-> CMP + H+ + GQ1 | cytosol | 2.4.99.8 | 337330_._19_._peg_._1699 | -
rxn03465_c: Acylneuraminyl hydrolase | Neu5Ac + GT1b <-> H2O + GQ1 | cytosol | 3.2.1.18 | 337330_._19_._peg_._54 | -
rxn00816_c: Lactose galactohydrolase | H2O + LACT <-> D-Glucose + Galactose | cytosol | 3.2.1.108, 3.2.1.23 | 337330_._19_._peg_._161 or 337330_._19_._peg_._174 or 337330_._19_._peg_._160 or 337330_._19_._peg_._174 | -
rxn08934_c: Maltodextrin glucosidase (maltopentaose) | H2O + Maltopentaose <-> D-Glucose + Maltotetraose | cytosol | - | 337330_._19_._peg_._2889 or 337330_._19_._peg_._2892 or 337330_._19_._peg_._2907 or 337330_._19_._peg_._55 | -
rxn08935_c: Maltodextrin glucosidase (maltohexaose) | H2O + Maltohexaose <-> D-Glucose + Maltopentaose | cytosol | - | 337330_._19_._peg_._2889 or 337330_._19_._peg_._2892 or 337330_._19_._peg_._2907 or 337330_._19_._peg_._55 | -
rxn08933_c: Maltodextrin glucosidase (maltotetraose) | H2O + Maltotetraose <-> D-Glucose + Amylotriose | cytosol | - | 337330_._19_._peg_._2889 or 337330_._19_._peg_._2892 or 337330_._19_._peg_._2907 or 337330_._19_._peg_._55 | -
rxn00223_c: D-glucose aldose-ketose-isomerase | D-Glucose <-> D-Fructose | cytosol | 5.3.1.5 | 337330_._19_._peg_._947 | -
rxn00547_c: ATP:D-fructose 6-phosphotransferase | ATP + D-Fructose <-> ADP + H+ + D-fructose-6-phosphate | cytosol | 2.7.1.1, 2.7.1.4 | 337330_._19_._peg_._2897 or 337330_._19_._peg_._47 | -
rxn00557_c: ITP:D-fructose-6-phosphate 1-phosphotransferase | ITP + D-fructose-6-phosphate <-> H+ + IDP + D-fructose-1,6-bisphosphate | cytosol | 2.7.1.11 | 337330_._19_._peg_._1935 or 337330_._19_._peg_._2216 | -
rxn00556_c: UTP:D-fructose-6-phosphate 1-phosphotransferase | UTP + D-fructose-6-phosphate <-> UDP + H+ + D-fructose-1,6-bisphosphate | cytosol | 2.7.1.11 | 337330_._19_._peg_._1935 or 337330_._19_._peg_._2216 | -
rxn04043_c: ADP:D-fructose-6-phosphate 1-phosphotransferase | ADP + D-fructose-6-phosphate <-> AMP + 2 H+ + D-fructose-1,6-bisphosphate | cytosol | 2.7.1.146 | 337330_._19_._peg_._1095 or 337330_._19_._peg_._25 | -
rxn00554_c: CTP:D-fructose-6-phosphate 1-phosphotransferase | CTP + D-fructose-6-phosphate <-> H+ + CDP + D-fructose-1,6-bisphosphate | cytosol | 2.7.1.11 | 337330_._19_._peg_._1935 or 337330_._19_._peg_._2216 | -
rxn00546_c: D-Mannitol-1-phosphate:NAD+ 5-oxidoreductase | NAD + D-mannitol-1-phosphate <-> NADH + H+ + D-fructose-6-phosphate | cytosol | 1.1.1.17 | 337330_._19_._peg_._2845 or 337330_._19_._peg_._2845 | -
rxn00559_c: D-mannose-6-phosphate aldose-ketose-isomerase | D-mannose-6-phosphate <-> D-fructose-6-phosphate | cytosol | 5.3.1.8 | 337330_._19_._peg_._976 | -
rxn00558_c: D-glucose-6-phosphate aldose-ketose-isomerase | D-glucose-6-phosphate <-> D-fructose-6-phosphate | cytosol | 5.3.1.9 | 337330_._19_._peg_._947 | -
rxn08936_c: Maltodextrin glucosidase (maltoheptaose) | H2O + Maltoheptaose <-> D-Glucose + Maltohexaose | cytosol | - | 337330_._19_._peg_._2889 or 337330_._19_._peg_._2892 or 337330_._19_._peg_._2907 or 337330_._19_._peg_._55 | -
rxn09978_c: beta-glucosidase (methyl-alpha-D-glucoside) | H2O + alpha-Methyl-D-glucoside <-> D-Glucose + Methanol | cytosol | 3.2.1.21 | 337330_._19_._peg_._54 | -
rxn09979_c: beta-glucosidase | H2O + beta-Methylglucoside <-> D-Glucose + Methanol | cytosol | 3.2.1.21 | 337330_._19_._peg_._54 | -
rxn03462_c: Gal-beta1->3GalNAc-beta1->4Gal-beta1->4Glc-beta1->1'Cer galactohydrolase | H2O + GA1 <-> Galactose + GA2 | cytosol | 3.2.1.23 | 337330_._19_._peg_._174 | -
rxn06752_c: rxn06752 | H2O + GM2 <-> Neu5Ac + GA2 | cytosol | 3.2.1.18 | 337330_._19_._peg_._54 | -
rxn06394_c: rxn06394 | Neu5Ac + LacCer <-> H2O + GM3 | cytosol | 3.2.1.18 | 337330_._19_._peg_._54 | -
rxn03467_c: rxn03467 | H2O + GT1b <-> Neu5Ac + GD1b | cytosol | 3.2.1.18 | 337330_._19_._peg_._54 | -
rxn06760_c: rxn06760 | Neu5Ac + GM1 <-> H2O + GD1a | cytosol | 3.2.1.18 | 337330_._19_._peg_._54 | -
rxn03185_c: rxn03185 | CMP-N-acetylneuraminate + GD1a <-> CMP + H+ + GT1b | cytosol | 2.4.99.8 | 337330_._19_._peg_._1699 | -
rxn06759_c: rxn06759 | CMP-N-acetylneuraminate + GM1 <-> CMP + H+ + GD1b | cytosol | 2.4.99.8 | 337330_._19_._peg_._1699 | -
rxn05814_c: ATP:nucleoside-phosphate phosphotransferase | ATP + Nucleoside phosphate <-> ADP + NDP | cytosol | 2.7.4.4 | 337330_._19_._peg_._1690 | -
rxn10317_c: myristoyl-lipoteichoic acid synthesis (n=24), unlinked, D-alanine substituted | 24 ATP + 24 D-Alanine + Myristoyllipoteichoic acid (n=24), linked, unsubstituted -> 24 PPi + 24 AMP + 50 H+ + Myristoyllipoteichoic acid (n=24), linked, D-alanine substituted | cytosol | - | 337330_._19_._peg_._1356 | -
rxn00953_c: L-Serine hydro-lyase (adding homocysteine) | L-Serine + Homocysteine <-> H2O + Cystathionine | cytosol | 4.2.1.22 | 337330_._19_._peg_._2825 or 337330_._19_._peg_._2825 | -
rxn08308_c: CDP-diacylglycerol synthetase (n-C14:1) | CTP + 1,2-ditetradec-7-enoyl-sn-glycerol 3-phosphate <-> PPi + H+ + CDP-1,2-ditetradec-7-enoylglycerol | cytosol | 2.7.7.41 | 337330_._19_._peg_._1326 | -
rxn08971_c: NADH dehydrogenase (menaquinone-8 & 0 protons) | NADH + H+ + Menaquinone 8 -> NAD + Menaquinol 8 | cytosol | 1.6.5.3 | 337330_._19_._peg_._2771 | -
rxn08976_c: quinone reductase | NADH + H+ + 2-Demethylmenaquinone 8 <-> NAD + 2-Demethylmenaquinol 8 | cytosol | 1.6.5.2, 1.6.5.3 | 337330_._19_._peg_._2771 | -
rxn02687_c: rxn02687 | NAD + (R)-Mandelate <-> NADH + H+ + Benzoylformate | cytosol | 1.1.1.379, 1.2.1.- | 337330_._19_._peg_._890 | -
rxn02703_c: ATP:sedoheptulose 1-phosphotransferase | ATP + Volemulose <-> ADP + Sedoheptulose 1-phosphate | cytosol | 2.7.1.3 | 337330_._19_._peg_._2306 | -
rxn08521_c: reduced-riboflavin:NAD+ oxidoreductase | NADH + 2 H+ + Riboflavin <-> NAD + Reduced riboflavin | cytosol | 1.5.1.30, 1.5.1.41 | 337330_._19_._peg_._1702 | -
rxn02113_c: 2-Acetolactate carboxy-lyase | H+ + ALCTT -> CO2 + ACTN | cytosol | 4.1.1.5 | 337330_._19_._peg_._1346 | -
rxn10060_c: NAD kinase (dTTP) | NAD + TTP <-> NADP + H+ + dTDP | cytosol | 2.7.1.23 | 337330_._19_._peg_._1122 | -
rxn12638_c: methionyl aminopeptidase | H2O + gly-pro-L -> Glycine + L-Proline | cytosol | - | 337330_._19_._peg_._2824 or 337330_._19_._peg_._1706 | -
rxn10222_c: isotetradecanoyl-phosphatidate cytidylyltransferase | CTP + 1,2-diisotetradecanoyl-sn-glycerol 3-phosphate <-> PPi + H+ + CDP-1,2-diisotetradecanoylglycerol | cytosol | 2.7.7.41 | 337330_._19_._peg_._1326 | -
rxn08792_c: lactate oxidation | L-Lactate + Ubiquinone-8 -> Pyruvate + Ubiquinol-8 | cytosol | 1.1.2.3 | 337330_._19_._peg_._1006 or 337330_._19_._peg_._2001 or 337330_._19_._peg_._2144 or 337330_._19_._peg_._2580 or 337330_._19_._peg_._2735 | -
rxn02185_c: 2-Acetolactate pyruvate-lyase (carboxylating) | TPP + ALCTT <-> Pyruvate + 2-Hydroxyethyl-ThPP | cytosol | 2.2.1.6 | 337330_._19_._peg_._2220 | -
rxn03848_c: Biuret amidohydrolase | H2O + H+ + Biuret <-> CO2 + NH3 + Urea | cytosol | 3.5.1.84 | 337330_._19_._peg_._1176 or 337330_._19_._peg_._596 | -
rxn00798_c: D-ribose aldose-ketose-isomerase | D-Ribose <-> D-Ribulose | cytosol | 5.3.1.20 | 337330_._19_._peg_._1652 | -
rxn10322_c: isopentadecanoyl-lipoteichoic acid synthesis (n=24), unlinked, D-alanine substituted | 24 ATP + 24 D-Alanine + Isopentadecanoyllipoteichoic acid (n=24), linked, unsubstituted -> 24 PPi + 24 AMP + 48 H+ + Isopentadecanoyllipoteichoic acid (n=24), linked, D-alanine substituted | cytosol | - | 337330_._19_._peg_._1356 | -
rxn05450_c: 14-methyl-trans-pentadec-2-enoyl-ACP:NAD+ oxidoreductase (A-specific) | NADH + H+ + 14-methyl-trans-pentadec-2-enoyl-ACP -> NAD + 14-methyl-pentadecanoyl-ACP | cytosol | 1.3.1.0 | 337330_._19_._peg_._1629 | -
rxn03406_c: Undecaprenyl-diphospho-N-acetylmuramoyl-(N-acetylglucosamine)- | ATP + NH3 + Undecaprenyl-diphospho-N-acetylmuramoyl-(N-acetylglucosamine)-L-alanyl-D-glutamyl-L-lysyl-D-alanyl-D-alanine -> ADP + Phosphate + H+ + Undecaprenyl-diphospho-N-acetylmuramoyl-(N-acetylglucosamine)-L-alanyl-D-glutaminyl-L-lysyl-D-alanyl-D-alanine | cytosol | 6.3.1.2 | 337330_._19_._peg_._1718 | -
rxn05448_c: 10-methyl-trans-undec-2-enoyl-ACP:NAD+ oxidoreductase (A-specific) | NADH + H+ + 10-methyl-trans-undec-2-enoyl-ACP -> NAD + 10-methyl-undecanoyl-ACP | cytosol | 1.3.1.0 | 337330_._19_._peg_._1629 | -
rxn05425_c: 10-methyl-undecanoyl-ACP:malonyl-[acyl-carrier-protein] C-acyltransferase (decarboxylating) | Malonyl-acyl-carrierprotein- + 10-methyl-undecanoyl-ACP -> CO2 + ACP + 12-methyl-3-oxo-tridecanoyl-ACP | cytosol | 2.3.1.0 | (337330_._19_._peg_._1639 or 337330_._19_._peg_._2534) and 337330_._19_._peg_._1635 | -
rxn05446_c: 6-methyl-trans-hept-2-enoyl-ACP:NAD+ oxidoreductase (A-specific) | NADH + H+ + 6-methyl-trans-hept-2-enoyl-ACP -> NAD + 6-methyl-heptanoyl-ACP | cytosol | 1.3.1.0 | 337330_._19_._peg_._1629 | -
rxn05417_c: 6-methyl-heptanoyl-ACP:malonyl-[acyl-carrier-protein] C-acyltransferase (decarboxylating) | Malonyl-acyl-carrierprotein- + 6-methyl-heptanoyl-ACP -> CO2 + ACP + 8-methyl-3-oxo-nonanoyl-ACP | cytosol | 2.3.1.0 | (337330_._19_._peg_._1639 or 337330_._19_._peg_._2534) and 337330_._19_._peg_._1635 | -
rxn09562_c: guanylate kinase (GMP:dATP) | H+ + dATP + GMP <-> GDP + dADP | cytosol | - | 337330_._19_._peg_._1690 | -
rxn03282_c: rxn03282 | NAD + 5beta-Cholestane-3alpha,7alpha,26-triol <-> NADH + H+ + 3alpha,7alpha-Dihydroxy-5beta-cholestan-26-al | cytosol | 1.1.1.1 | 337330_._19_._peg_._1644 or 337330_._19_._peg_._23 or 337330_._19_._peg_._2754 or 337330_._19_._peg_._499 or 337330_._19_._peg_._641 | -
rxn01259_c: Isomaltose 6-alpha-D-glucanohydrolase | H2O + Brachiose -> 2 D-Glucose | cytosol | 3.2.1.10 | 337330_._19_._peg_._2889 or 337330_._19_._peg_._2892 or 337330_._19_._peg_._2907 or 337330_._19_._peg_._55 | -
rxn13784_c: RNA transcription | -> RNA transcription | cytosol | - | 337330_._19_._peg_._1333 and 337330_._19_._peg_._1388 and 337330_._19_._peg_._1672 and 337330_._19_._peg_._2 and 337330_._19_._peg_._2178 and 337330_._19_._peg_._2209 and 337330_._19_._peg_._2210 and 337330_._19_._peg_._3032 and 337330_._19_._peg_._3033 | -
rxn11684_c: farnesyl-diphosphate:farnesyl-diphosphate farnesyltransferase (4,4'-diapophytoene forming) | 2 PPi + 2 H+ + Dehydrosqualene -> 2 Farnesyldiphosphate | cytosol | 2.5.1.96 | 337330_._19_._peg_._326 | -
rxn02584_c: N-Methylhexanamide amidohydrolase | H2O + N-Methylhexanamide <-> Methanamine + Hexanoate | cytosol | 3.5.1.39 | 337330_._19_._peg_._1053 | -
rxn08306_c: CDP-diacylglycerol synthetase (n-C12:0) | CTP + 1,2-didodecanoyl-sn-glycerol 3-phosphate <-> PPi + H+ + CDP-1,2-didodecanoylglycerol | cytosol | 2.7.7.41 | 337330_._19_._peg_._1326 | -
rxn02379_c: alpha-D-Hexose 1-phosphate 1,6-phosphomutase | alpha-D-Hexose 1-phosphate <-> alpha-D-Hexose 6-phosphate | cytosol | 5.4.2.2 | 337330_._19_._peg_._2998 or 337330_._19_._peg_._3038 | -
rxn01133_c: Acetyl-CoA:maltose O-acetyltransferase | Acetyl-CoA + Maltose -> CoA + Acetyl-maltose | cytosol | 2.3.1.79 | 337330_._19_._peg_._105 | -
rxn10321_c: isotetradecanoyl-lipoteichoic acid synthesis (n=24), unlinked, D-alanine substituted | 24 ATP + 24 D-Alanine + Isotetradecanoyllipoteichoic acid (n=24), linked, unsubstituted -> 24 PPi + 24 AMP + 48 H+ + Isotetradecanoyllipoteichoic acid (n=24), linked, D-alanine substituted | cytosol | - | 337330_._19_._peg_._1356 | -
rxn12643_c: aminopeptidase | H2O + Ala-Leu -> L-Alanine + L-Leucine | cytosol | 3.4.13.18 | 337330_._19_._peg_._2824 or 337330_._19_._peg_._1706 | -
rxn05872_c: Secondary_alcohol:NAD+ oxidoreductase | NAD + Secondary alcohol <-> NADH + H+ + Ketone | cytosol | 1.1.1.1 | 337330_._19_._peg_._1644 or 337330_._19_._peg_._23 or 337330_._19_._peg_._2754 or 337330_._19_._peg_._499 or 337330_._19_._peg_._641 | -
rxn10299_c: myristoyl-lipoteichoic acid synthesis (n=24), linked, glucose substituted | 24 UDP-glucose + Myristoyllipoteichoic acid (n=24), linked, unsubstituted <-> 24 UDP + Myristoyllipoteichoic acid (n=24), linked, glucose substituted | cytosol | 2.4.1.52 | 337330_._19_._peg_._1951 or 337330_._19_._peg_._1952 or 337330_._19_._peg_._1953 or 337330_._19_._peg_._1958 | -
rxn13782_c: Protein biosynthesis | -> Protein biosynthesis | cytosol | - | (337330_._19_._peg_._1580 or 337330_._19_._peg_._2267) and (337330_._19_._peg_._1729 or 337330_._19_._peg_._2510) and (337330_._19_._peg_._2215 or 337330_._19_._peg_._2613) and 337330_._19_._peg_._1 and 337330_._19_._peg_._1028 and 337330_._19_._peg_._1036 and 337330_._19_._peg_._1071 and 337330_._19_._peg_._1128 and 337330_._19_._peg_._1152 and 337330_._19_._peg_._1199 and 337330_._19_._peg_._1200 and 337330_._19_._peg_._1321 and 337330_._19_._peg_._1369 and 337330_._19_._peg_._1370 and 337330_._19_._peg_._1377 and 337330_._19_._peg_._1385 and 337330_._19_._peg_._1386 and 337330_._19_._peg_._1663 and 337330_._19_._peg_._1667 and 337330_._19_._peg_._1678 and 337330_._19_._peg_._1686 and 337330_._19_._peg_._1707 and 337330_._19_._peg_._1709 and 337330_._19_._peg_._1738 and 337330_._19_._peg_._1739 and 337330_._19_._peg_._1772 and 337330_._19_._peg_._1773 and 337330_._19_._peg_._1775 and 337330_._19_._peg_._1893 and 337330_._19_._peg_._1946 and 337330_._19_._peg_._2101 and 337330_._19_._peg_._2102 and 337330_._19_._peg_._2103 and 337330_._19_._peg_._2164 and 337330_._19_._peg_._2165 and 337330_._19_._peg_._2177 and 337330_._19_._peg_._2179 and 337330_._19_._peg_._2180 and 337330_._19_._peg_._2184 and 337330_._19_._peg_._2185 and 337330_._19_._peg_._2186 and 337330_._19_._peg_._2187 and 337330_._19_._peg_._2188 and 337330_._19_._peg_._2189 and 337330_._19_._peg_._2190 and 337330_._19_._peg_._2191 and 337330_._19_._peg_._2192 and 337330_._19_._peg_._2193 and 337330_._19_._peg_._2194 and 337330_._19_._peg_._2195 and 337330_._19_._peg_._2196 and 337330_._19_._peg_._2197 and 337330_._19_._peg_._2198 and 337330_._19_._peg_._2199 and 337330_._19_._peg_._2200 and 337330_._19_._peg_._2201 and 337330_._19_._peg_._2202 and 337330_._19_._peg_._2203 and 337330_._19_._peg_._2206 and 337330_._19_._peg_._2207 and 337330_._19_._peg_._2504 and 337330_._19_._peg_._2505 and 337330_._19_._peg_._2516 and 337330_._19_._peg_._2517 and 337330_._19_._peg_._2568 and 337330_._19_._peg_._2573 and 337330_._19_._peg_._2605 and 337330_._19_._peg_._2640 and 337330_._19_._peg_._2659 and 337330_._19_._peg_._3054 and 337330_._19_._peg_._3056 and 337330_._19_._peg_._3058 and 337330_._19_._peg_._697 | -
rxn08310_c: CDP-diacylglycerol synthetase (n-C16:1) | CTP + 1,2-dihexadec-9-enoyl-sn-glycerol 3-phosphate <-> PPi + H+ + CDP-1,2-dihexadec-9-enoylglycerol | cytosol | 2.7.7.41 | 337330_._19_._peg_._1326 | -
rxn10224_c: anteisopentadecanoyl-phosphatidate cytidylyltransferase | CTP + 1,2-dianteisopentadecanoyl-sn-glycerol 3-phosphate <-> PPi + H+ + CDP-1,2-dianteisopentadecanoylglycerol | cytosol | 2.7.7.41 | 337330_._19_._peg_._1326 | -
rxn10316_c: palmitoyl-lipoteichoic acid synthesis (n=24), unlinked, D-alanine substituted | 24 ATP + 24 D-Alanine + Palmitoyllipoteichoic acid (n=24), linked, unsubstituted -> 24 PPi + 24 AMP + 48 H+ + Palmitoyllipoteichoic acid (n=24), linked, D-alanine substituted | cytosol | - | 337330_._19_._peg_._1356 | -
rxn10324_c: isohexadecanoyl-lipoteichoic acid synthesis (n=24), unlinked, D-alanine substituted | 24 ATP + 24 D-Alanine + Isohexadecanoyllipoteichoic acid (n=24), linked, unsubstituted -> 24 PPi + 24 AMP + 48 H+ + Isohexadecanoyllipoteichoic acid (n=24), linked, D-alanine substituted | cytosol | - | 337330_._19_._peg_._1356 | -
rxn09989_c: Maltodextrin glucosidase (dextrin) | 5 H2O + Dextrin -> 6 D-Glucose | cytosol | - | 337330_._19_._peg_._2889 or 337330_._19_._peg_._2892 or 337330_._19_._peg_._2907 or 337330_._19_._peg_._55 | -
rxn10305_c: anteisopentadecanoyl-lipoteichoic acid synthesis (n=24), linked, glucose substituted | 24 UDP-glucose + Anteisopentadecanoyllipoteichoic acid (n=24), linked, unsubstituted <-> 24 UDP + Anteisopentadecanoyllipoteichoic acid (n=24), linked, glucose substituted | cytosol | 2.4.1.52 | 337330_._19_._peg_._1951 or 337330_._19_._peg_._1952 or 337330_._19_._peg_._1953 or 337330_._19_._peg_._1958 | -
rxn02737_c: UDPglucosamine 4-epimerase | UDP-glucosamine <-> UDP-galactosamine | cytosol | 5.1.3.16 | 337330_._19_._peg_._1218 or 337330_._19_._peg_._163 or 337330_._19_._peg_._2058 or 337330_._19_._peg_._2483 | -
rxn08025_c: Arbutin 6-phosphate glucohydrolase | H2O + Arbutin-6P <-> D-glucose-6-phosphate + Quinol | cytosol | 3.2.1.86 | 337330_._19_._peg_._130 or 337330_._19_._peg_._131 or 337330_._19_._peg_._134 or 337330_._19_._peg_._1884 or 337330_._19_._peg_._2653 or 337330_._19_._peg_._432 or 337330_._19_._peg_._534 or 337330_._19_._peg_._722 or 337330_._19_._peg_._723 | -
rxn04020_c: trehalose 6-phosphate:phosphate b-D-glucosyltransferase | Phosphate + Trehalose 6-phosphate <-> D-glucose-6-phosphate + beta-D-Glucose 1-phosphate | cytosol | 2.4.1.216 | 337330_._19_._peg_._3037 | -
rxn09992_c: 6-phospho-beta-glucosidase | H2O + Salicin-6P -> D-glucose-6-phosphate + Saligenin | cytosol | - | 337330_._19_._peg_._130 or 337330_._19_._peg_._131 or 337330_._19_._peg_._134 or 337330_._19_._peg_._1884 or 337330_._19_._peg_._2653 or 337330_._19_._peg_._432 or 337330_._19_._peg_._534 or 337330_._19_._peg_._722 or 337330_._19_._peg_._723 | -
rxn00265_c: citrate oxaloacetate-lyase (forming acetate from the pro-S carboxymethyl group of citrate) | Citrate <-> Acetate + Oxaloacetate | cytosol | 4.1.3.6 | 337330_._19_._peg_._2138 or 337330_._19_._peg_._2137 or 337330_._19_._peg_._2139 | -
rxn01754_c: ATP:erythritol 4-phosphotransferase | ATP + Phycite <-> ADP + D-Erythritol 4-phosphate | cytosol | 2.7.1.27 | 337330_._19_._peg_._2368 or 337330_._19_._peg_._2718 | -
rxn05460_c: 3-Oxooctodecanoyl-ACP:malonyl-[acyl-carrier-protein] C-acyltransferase (decarboxylating) | hexadecanoyl-acp + Malonyl-acyl-carrierprotein- -> CO2 + ACP + 3-Oxooctodecanoyl-ACP | cytosol | 2.3.1.0 | (337330_._19_._peg_._1639 or 337330_._19_._peg_._2534) and 337330_._19_._peg_._1635 | -
rxn04132_c: rxn04132 | H2O + 5-Hydroxyisourate -> CO2 + H+ + (R)-Allantoin | cytosol | - | - | -
rxn08793_c: L-Lactate dehydrogenase (menaquinone) | L-Lactate + Menaquinone 8 -> Pyruvate + Menaquinol 8 | cytosol | 1.1.2.3 | 337330_._19_._peg_._1006 or 337330_._19_._peg_._2001 or 337330_._19_._peg_._2144 or 337330_._19_._peg_._2580 or 337330_._19_._peg_._2735 | -
rxn10323_c: anteisopentadecanoyl-lipoteichoic acid synthesis (n=24), unlinked, D-alanine substituted | 24 ATP + 24 D-Alanine + Anteisopentadecanoyllipoteichoic acid (n=24), linked, unsubstituted -> 24 PPi + 24 AMP + 47 H+ + Anteisopentadecanoyllipoteichoic acid (n=24), linked, D-alanine substituted | cytosol | - | 337330_._19_._peg_._1356 | -
rxn03378_c: Se-Adenosylselenohomocysteine hydrolase | H2O + Se-Adenosylselenohomocysteine <-> Adenosine + Selenohomocysteine | cytosol | 3.3.1.1 | 337330_._19_._peg_._1649 | -
rxn03380_c: L-Serine hydro-lyase (adding homocysteine) | L-Serine + Selenohomocysteine <-> H2O + Selenocystathionine | cytosol | 4.2.1.22 | 337330_._19_._peg_._2825 | -
rxn06197_c: ATP:protein-L-histidine N(pi)-phosphotransferase | ATP + Protein histidine <-> ADP + H+ + Protein N-pros-phosphohistidine | cytosol | 2.7.13.1 | 337330_._19_._peg_._1103 or 337330_._19_._peg_._2774 or 337330_._19_._peg_._2874 | -
rxn10303_c: isotetradecanoyl-lipoteichoic acid synthesis (n=24), linked, glucose substituted | 24 UDP-glucose + Isotetradecanoyllipoteichoic acid (n=24), linked, unsubstituted <-> 24 UDP + Isotetradecanoyllipoteichoic acid (n=24), linked, glucose substituted | cytosol | 2.4.1.52 | 337330_._19_._peg_._1951 or 337330_._19_._peg_._1952 or 337330_._19_._peg_._1953 or 337330_._19_._peg_._1958 | -
rxn08312_c: CDP-diacylglycerol synthetase (n-C18:1) | CTP + 1,2-dioctadec-11-enoyl-sn-glycerol 3-phosphate <-> PPi + H+ + CDP-1,2-dioctadec-11-enoylglycerol | cytosol | 2.7.7.41 | 337330_._19_._peg_._1326 | -
rxn06750_c: rxn06750 | CMP-N-acetylneuraminate + GM2 <-> CMP + H+ + GD2 | cytosol | 2.4.99.8 | 337330_._19_._peg_._1699 | -
rxn08309_c: CDP-diacylglycerol synthetase (n-C16:0) | CTP + 1,2-dihexadecanoyl-sn-glycerol 3-phosphate <-> PPi + H+ + CDP-1,2-dihexadecanoylglycerol | cytosol | 2.7.7.41 | 337330_._19_._peg_._1326 | -
rxn03892_c: PPTT | Isopentenyldiphosphate + pendp -> PPi + H+ + all-trans-Hexaprenyl diphosphate | cytosol | 2.5.1.-, 2.5.1.33 | (337330_._19_._peg_._2113 or 337330_._19_._peg_._2176) or 337330_._19_._peg_._2175 | -
rxn03891_c: trans-hexaprenyltranstransferase | Isopentenyldiphosphate + all-trans-Hexaprenyl diphosphate -> PPi + H+ + all-trans-Heptaprenyl diphosphate | cytosol | 2.5.1.-, 2.5.1.30 | (337330_._19_._peg_._2113 or 337330_._19_._peg_._2176) and 337330_._19_._peg_._2175 | -
rxn12008_c: rxn12008 | Isopentenyldiphosphate + all-trans-Heptaprenyl diphosphate -> PPi + H+ + Farnesylfarnesylgeraniol | cytosol | 2.5.1.- | - | -
rxn05445_c: 4-methyl-trans-pent-2-enoyl-ACP:NAD+ oxidoreductase (A-specific) | NADH + H+ + 4-methyl-trans-pent-2-enoyl-ACP -> NAD + 4-methyl-pentanoyl-ACP | cytosol | 1.3.1.0 | 337330_._19_._peg_._1629 | -
rxn05413_c: 4-methyl-pentanoyl-ACP:malonyl-[acyl-carrier-protein] C-acyltransferase (decarboxylating) | Malonyl-acyl-carrierprotein- + 4-methyl-pentanoyl-ACP -> CO2 + ACP + 6-methyl-3-oxo-heptanoyl-ACP | cytosol | 2.3.1.0 | (337330_._19_._peg_._1639 or 337330_._19_._peg_._2534) and 337330_._19_._peg_._1635 | -
rxn05449_c: 12-methyl-trans-tridec-2-enoyl-ACP:NAD+ oxidoreductase (A-specific) | NADH + H+ + 12-methyl-trans-tridec-2-enoyl-ACP -> NAD + 12-methyl-tridecanoyl-ACP | cytosol | 1.3.1.0 | 337330_._19_._peg_._1629 | -
rxn05429_c: 12-methyl-tridecanoyl-ACP:malonyl-[acyl-carrier-protein] C-acyltransferase (decarboxylating) | Malonyl-acyl-carrierprotein- + 12-methyl-tridecanoyl-ACP -> CO2 + ACP + 14-methyl-3-oxo-pentadecanoyl-ACP | cytosol | 2.3.1.0 | (337330_._19_._peg_._1639 or 337330_._19_._peg_._2534) and 337330_._19_._peg_._1635 | -
rxn06870_c: [Protein]-L-serine epimerase | Protein serine <-> [Protein]-D-serine | cytosol | 5.1.1.16 | 337330_._19_._peg_._1079 | -
rxn00773_c: ADP:D-ribose-5-phosphate adenylyltransferase | ADP + ribose-5-phosphate <-> Phosphate + ADPribose | cytosol | 2.7.7.35 | 337330_._19_._peg_._1999 or 337330_._19_._peg_._2815 | -
rxn06728_c: CMP-N-acetylneuraminate:alpha-N-acetylneuraminyl-2,3-beta-D-galactoside alpha-2,8-N-acetylneuraminyltransferase | CMP-N-acetylneuraminate + alpha-N-Acetylneuraminyl-2,3-beta-D-galactosyl-R <-> CMP + H+ + alpha-N-Acetylneuraminyl-2,8-alpha-N-acetylneuraminyl-2,3-beta-D- galactosyl-R | cytosol | 2.4.99.8 | 337330_._19_._peg_._1699 | -
rxn10306_c: isohexadecanoyl-lipoteichoic acid synthesis (n=24), linked, glucose substituted | 24 UDP-glucose + Isohexadecanoyllipoteichoic acid (n=24), linked, unsubstituted <-> 24 UDP + Isohexadecanoyllipoteichoic acid (n=24), linked, glucose substituted | cytosol | 2.4.1.52 | 337330_._19_._peg_._1951 or 337330_._19_._peg_._1952 or 337330_._19_._peg_._1953 or 337330_._19_._peg_._1958 | -
rxn02391_c: Lysolecithin 2,3-acylmutase | 3-Lysolecithin <-> 2-Lysolecithin | cytosol | 5.4.1.1 | 337330_._19_._peg_._2382 | -
rxn06322_c: ADP:alpha-D-aldose-1-phosphate adenylyltransferase | ADP + beta-L-Aldose 1-phosphate <-> Phosphate + H+ + ADP-aldose | cytosol | 2.7.7.36 | 337330_._19_._peg_._1903 | -
rxn10223_c: isopentadecanoyl-phosphatidate cytidylyltransferase | CTP + 1,2-diisopentadecanoyl-sn-glycerol 3-phosphate <-> PPi + H+ + CDP-1,2-diisopentadecanoylglycerol | cytosol | 2.7.7.41 | 337330_._19_._peg_._1326 | -
rxn01241_c: Dihydrolipoamide:NAD+ oxidoreductase | NAD + Dihydrolipoamide <-> NADH + H+ + Lipoamide | cytosol | 1.8.1.4 | 337330_._19_._peg_._1180 | -
rxn00608_c: 6-phospho-beta-D-glucosyl-(1->4)-D-glucose 6-phosphoglucohydrolase | H2O + cellobiose 6-phoshate -> D-Glucose + D-glucose-6-phosphate | cytosol | 3.2.1.86 | (337330_._19_._peg_._130 or 337330_._19_._peg_._131 or 337330_._19_._peg_._134 or 337330_._19_._peg_._1884 or 337330_._19_._peg_._2653 or 337330_._19_._peg_._432 or 337330_._19_._peg_._534 or 337330_._19_._peg_._722 or 337330_._19_._peg_._723) or (337330_._19_._peg_._130 or 337330_._19_._peg_._131 or 337330_._19_._peg_._134 or 337330_._19_._peg_._1884 or 337330_._19_._peg_._2653 or 337330_._19_._peg_._432 or 337330_._19_._peg_._534 or 337330_._19_._peg_._722 or 337330_._19_._peg_._723) | -
rxn05447_c: 8-methyl-trans-non-2-enoyl-ACP:NAD+ oxidoreductase (A-specific) | NADH + H+ + 8-methyl-trans-non-2-enoyl-ACP -> NAD + 8-methyl-nonanoyl-ACP | cytosol | 1.3.1.0 | 337330_._19_._peg_._1629 | -
rxn05421_c: 8-methyl-nonanoyl-ACP:malonyl-[acyl-carrier-protein] C-acyltransferase (decarboxylating) | Malonyl-acyl-carrierprotein- + 8-methyl-nonanoyl-ACP -> CO2 + ACP + 10-methyl-3-oxo-undecanoyl-ACP | cytosol | 2.3.1.0 | (337330_._19_._peg_._1639 or 337330_._19_._peg_._2534) and 337330_._19_._peg_._1635 | -
rxn03409_c: Undecaprenyl-diphospho-N-acetylmuramoyl-(N-acetylglucosamine)- | ATP + NH3 + Undecaprenyl-diphospho-N-acetylmuramoyl--N-acetylglucosamine-L-ala-D-glu-meso-2-6-diaminopimeloyl-D-ala-D-ala -> ADP + Phosphate + H+ + Undecaprenyl-diphospho-N-acetylmuramoyl-(N-acetylglucosamine)-L-alanyl-D-glutaminyl-meso-2,6-diaminopimeloyl-D-alanyl-D-alanine | cytosol | 6.3.1.2 | 337330_._19_._peg_._1718 | -
rxn10192_c: CDP-glycerol:poly(glycerophosphate) glycerophosphotransferase | 45 CDPglycerol + N-Acetyl-beta-D-mannosaminyl-1,4-N-acetyl-D- glucosaminyldiphosphoundecaprenol <-> 45 CMP + 45 H+ + Prenol-45n teichoic acid | cytosol | 2.7.8.12 | 337330_._19_._peg_._2813 | -
rxn10193_c: Poly(glycerol-phosphate) alpha-glucosyltransferase | 45 UDP-glucose + Prenol-45n teichoic acid <-> 45 UDP + Prenol-45n teichoic acid-glucose substituted | cytosol | 2.4.1.52 | 337330_._19_._peg_._1951 or 337330_._19_._peg_._1952 or 337330_._19_._peg_._1953 or 337330_._19_._peg_._1958 | -
rxn10191_c: D-alanine-poly(phosphoribitol) ligase | 45 ATP + 45 D-Alanine + Prenol-45n teichoic acid -> 45 PPi + 45 AMP + 90 H+ + Prenol-45n teichoic acid-alanine substituted | cytosol | 6.1.1.13 | 337330_._19_._peg_._1353 and 337330_._19_._peg_._1354 and 337330_._19_._peg_._1356 | -
rxn10052_c: adenylate kinase (Inorganic triphosphate) | AMP + Triphosphate <-> ADP + PPi | cytosol | - | 337330_._19_._peg_._2182 | -
rxn04133_c: rxn04133 | H2O + 5-Hydroxyisourate -> CO2 + H+ + Allantoin | cytosol | - | - | -
rxn00231_c: Acetamide amidohydrolase | H2O + Acetamide -> NH3 + Acetate | cytosol | 3.5.1.4 | 337330_._19_._peg_._2660 | -
rxn09296_c: hydrogen peroxide reductase (thioredoxin) | H2O2 + trdrd -> 2 H2O + trdox | cytosol | 1.11.1.- | Thioredoxin or Thioredoxin or Thioredoxin | -
rxn05464_c: trans-Octodec-2-enoyl-ACP:NAD+ oxidoreductase (A-specific) | NADH + H+ + trans-Octodec-2-enoyl-ACP -> NAD + Octodecanoyl-ACP | cytosol | 1.3.1.0 | 337330_._19_._peg_._1629 | -
rxn08307_c: CDP-diacylglycerol synthetase (n-C14:0) | CTP + 1,2-ditetradecanoyl-sn-glycerol 3-phosphate <-> PPi + H+ + CDP-1,2-ditetradecanoylglycerol | cytosol | 2.7.7.41 | 337330_._19_._peg_._1326 | -
rxn00905_c: 2-dehydropantoate formaldehyde-lyase (3-methyl-2-oxobutanoate-forming) | 2-Dehydropantoate <-> Formaldehyde + 3-Methyl-2-oxobutanoate | cytosol | 2.1.2.11, 4.1.2.12 | 337330_._19_._peg_._777 | -
rxn03618_c: formaldehyde:NAD+ oxidoreductase (mycothiol-formylating) | NAD + Formaldehyde + Mycothiol <-> NADH + H+ + S-Formylmycothiol | cytosol | 1.2.1.-, 1.2.1.66 | 337330_._19_._peg_._890 | -
rxn11584_c: rxn11584 | H2O + Aryl dialkyl phosphate <-> H+ + Phenol + Dialkyl phosphate | cytosol | 3.1.8.1 | 337330_._19_._peg_._2481 | -
rxn08815_c: Lysophospholipase L1 (2-acylglycerophosphoglycerol, n-C18:0) (periplasm) | H+ + ocdca + Glycerophosphoglycerol -> H2O + 1-Acyl-sn-glycero-3-phosphoglycerol octadecanoyl | cytosol | 3.1.1.5 | - | -
rxn09163_c: Phospholipase A2 (phosphatidylglycerol, n-C18:0) (periplasm) | H+ + ocdca + 1-Acyl-sn-glycero-3-phosphoglycerol octadecanoyl -> H2O + Phosphatidylglycerol dioctadecanoyl | cytosol | 3.1.1.4 | - | -
rxn10336_c: stearoyl-cardiolipin synthase | 2 Phosphatidylglycerol dioctadecanoyl -> Glycerol + Stearoylcardiolipin (B. subtilis) | cytosol | - | - | -
rxn08843_c: Lysophospholipase L2 (2-acylglycerophosphoethanolamine, n-C18:0) | H+ + Glycerophosphoethanolamine + ocdca -> H2O + 2-Acyl-sn-glycero-3-phosphoethanolamine (n-C18:0) | cytosol | 3.1.1.5 | - | -
rxn09135_c: Phospholipase A1 (phosphatidylethanolamine, n-C18:0) (periplasm) | H+ + ocdca + 2-Acyl-sn-glycero-3-phosphoethanolamine (n-C18:0) -> H2O + phosphatidylethanolamine dioctadecanoyl | cytosol | 3.1.1.32 | - | -
rxn00137_c: Adenosine 3',5'-bisphosphate 3'-phosphohydrolase | H2O + Adenosine 3-5-bisphosphate -> Phosphate + AMP | cytosol | 3.1.3.7 | - | -
rxn10197_c: TECA4S | H2O + 30 UDP-glucose + 30 UDP-N-acetyl-D-galactosamine -> 30 UDP + 30 H+ + 30 UMP + tcam | cytosol | - | - | -
rxn12225_c: 2-octaprenylphenol hydroxylase | O2 + 2 2-Octaprenylphenol -> 2 2-Octaprenyl-6-hydroxyphenol | cytosol | - | - | -
rxn12224_c: 2-octaprenyl-6-methoxyphenol hydroxylase | O2 + 2-Octaprenyl-6-methoxyphenol -> H2O + 2-Octaprenyl-6-methoxy-1,4-benzoquinone | cytosol | - | - | -
rxn11944_c: Methyltransferase | S-Adenosyl-L-methionine + Tetrahydropteroyltri-L-glutamate -> S-Adenosyl-homocysteine + H+ + 5-Methyltetrahydropteroyltri-L-glutamate | cytosol | 2.1.1.- | 337330_._19_._peg_._1485 or 337330_._19_._peg_._1905 | -
rxn06372_c: S-Adenosyl-L-methionine:unsaturated-phospholipid methyltransferase (methenylating) | S-Adenosyl-L-methionine + Phospholipid olefinic fatty acid <-> S-Adenosyl-homocysteine + H+ + Phospholipid methylene fatty acid | cytosol | 2.1.1.16 | 337330_._19_._peg_._204 | -
rxn13661_c: S-adenosylmethione:2-demthylmenaquinone methyltransferase (menaquinone 7) | S-Adenosyl-homocysteine + H+ + Menaquinone 7 -> S-Adenosyl-L-methionine + 2dmmq7 | cytosol | - | - | -
rxn05267_c: 1,4-dihydroxy-2-naphthoate octaprenyltransferase | NADH + CO2 + PPi + H+ + 2dmmq7 -> NAD + 1-4-Dihydroxy-2-naphthoate + all-trans-Heptaprenyl diphosphate | cytosol | - | - | -
rxn12158_c: ADP:alpha-D-aldose-1-phosphate adenylyltransferase | ADP + Glucose-1-phosphate <-> Phosphate + ADPglucose | cytosol | 2.7.7.36 | 337330_._19_._peg_._1903 | -
rxn08615_c: glycogen synthase (ADPGlc) | ADPglucose + glycogen(n-1) <-> ADP + Glycogen | cytosol | 2.4.1.21 | 337330_._19_._peg_._3043 | -
rxn05740_c: 1,4-alpha-glucan-branching enzyme | Phosphate + Glycogen <-> Glucose-1-phosphate + glycogen(n-1) | cytosol | - | 337330_._19_._peg_._3042 | -
rxn06672_c: biotin-carboxyl-carrier-protein:carbon-dioxide ligase (ADP-forming) | ATP + H2CO3 + Holo-[carboxylase] <-> ADP + Phosphate + H+ + Carboxybiotin-carboxyl-carrier protein | cytosol | 6.3.4.14 | (337330_._19_._peg_._1632 or 337330_._19_._peg_._2532) and (337330_._19_._peg_._2351 or 337330_._19_._peg_._2746) | -
rxn06673_c: Acetyl-CoA:carbon-dioxide ligase (ADP-forming) | Acetyl-CoA + Carboxybiotin-carboxyl-carrier protein -> Malonyl-CoA + Holo-[carboxylase] | cytosol | 6.4.1.2 | (337330_._19_._peg_._1630 or 337330_._19_._peg_._2530) and (337330_._19_._peg_._1631 or 337330_._19_._peg_._2531) | -